SRR9206466.asm1 (Gibbons-Lab/2021_microbiome_course_data): Nucleotides
Organism: an organism or community that the file does not name
5 reactions and 2 genes.
The model file names no subsystems; reactions are grouped by the subsystem or pathway that their identifiers have in BiGG, VMH, KEGG or MetaCyc, so a group may be only a fragment of its pathway.

- DAMP + DATP <=> 2 DADP in the cytosol. Adenylate kinase (d form), encoded by k141_951_89.
- H2O + 3'-Phosphoadenylyl sulfate => Adenosine 5'-phosphosulfate + Phosphate in the cytosol. 3'-Phospho-5'-adenylyl sulfate 3'-phosphohydrolase (EC 3.1.3.7), encoded by k141_306_34.
- CMP + CTP <=> 2 CDP in the cytosol. Adenylate kinase, encoded by k141_951_89.
- CTP + DCMP <=> CDP + DCDP in the cytosol. Adenylate kinase, encoded by k141_951_89.
- ATP + H+ + Sulfate => Adenosine 5'-phosphosulfate + Diphosphate in the cytosol. Sulfate adenylyltransferase (EC 2.7.7.4), no gene assigned.

Genes: k141_951_89, k141_306_34